16bestgem Phaeodactylum tricornutum: glycolysis I (from glucose 6-phosphate)
Organism: Phaeodactylum tricornutum
11 reactions and 75 genes.

1. plastidic enolase
   2-phospho-D-glycerate ⇌ phosphoenolpyruvate + H2O  (cytosol)
   Genes: (PHATRDRAFT_bd1874 and PHATRDRAFT_bd1572) or (PHATRDRAFT_56468) or (PHATRDRAFT_56468 and PHATRDRAFT_bd1874 and PHATRDRAFT_bd1572) or (PHATRDRAFT_42962)

2. pyruvate kinase 1
   H+ + phosphoenolpyruvate + ADP → pyruvate + ATP  (cytosol)
   Genes: (PHATRDRAFT_45997 and PHATRDRAFT_56445 and PHATRDRAFT_27502 and PHATRDRAFT_49098) or (PHATR_33214) or (PHATRDRAFT_56172) or (PHATRDRAFT_22404) or (PHATRDRAFT_49002 and PHATRDRAFT_56172) or (PHATRDRAFT_37459 and PHATRDRAFT_44799) or (PHATRDRAFT_49002) or (PHATRDRAFT_45997 and PHATRDRAFT_56445 and PHATRDRAFT_27502) or (PHATRDRAFT_49098)

3. phosphoglycerate mutase
   2-phospho-D-glycerate ⇌ 3-phospho-D-glycerate  (cytosol)
   Genes: (PHATRDRAFT_51298) or (PHATRDRAFT_53929) or (PHATRDRAFT_47498) or (PHATR_43812) or (PHATRDRAFT_43253) or (PHATRDRAFT_47096) or (PHATRDRAFT_33839) or (PHATRDRAFT_41063) or (PHATRDRAFT_bd1373) or (PHATRDRAFT_43253 and PHATRDRAFT_35164) or (PHATRDRAFT_42857)

4. ATP:3-phospho-D-glycerate 1-phosphotransferase
   3-phospho-D-glycerate + ATP ⇌ 3-phospho-D-glyceroyl phosphate + ADP  (cytosol)
   Genes: (PHATRDRAFT_48983) or (PHATRDRAFT_29157) or (PHATRDRAFT_16599) or (PHATRDRAFT_14138) or (PHATRDRAFT_37372) or (PHATRDRAFT_51125) or (PHATRDRAFT_37201) or (PHATRDRAFT_11319)

5. D-Glyceraldehyde-3-phosphate:NAD+ oxidoreductase(phosphorylating)
   D-glyceraldehyde 3-phosphate + phosphate + NAD+ ⇌ H+ + 3-phospho-D-glyceroyl phosphate + NADH  (cytosol)
   Genes: (PHATRDRAFT_22122) or (PHATRDRAFT_51129 and PHATRDRAFT_51128) or (PHATRDRAFT_25308) or (PHATRDRAFT_51558) or (PHATRDRAFT_23598) or (PHATRDRAFT_32747) or (PHATRDRAFT_50738 and PHATRDRAFT_18228) or (PHATRDRAFT_25308 and PHATRDRAFT_32747) or (PHATRDRAFT_54738)

6. phosphoglycerate mutase
   2-phospho-D-glycerate ⇌ 3-phospho-D-glycerate  (cytosol)
   Genes: (PHATRDRAFT_33839) or (PHATRDRAFT_43253 and PHATRDRAFT_35164) or (PHATRDRAFT_26201) or (PHATRDRAFT_51298) or (PHATRDRAFT_bd1373) or (PHATRDRAFT_41063) or (PHATRDRAFT_47096 and PHATRDRAFT_37201) or (PHATRDRAFT_49149) or (PHATRDRAFT_42857) or (PHATR_43812) or (PHATRDRAFT_43253) or (PHATRDRAFT_47096) or (PHATRDRAFT_35164) or (PHATRDRAFT_47498)

7. beta-D-Glucose 6-phosphate ketol-isomerase
   α-D-glucose 6-phosphate ⇌ β-D-fructofuranose 6-phosphate  (cytosol)
   Genes: (PHATRDRAFT_53878 and PHATRDRAFT_5857) or (PHATRDRAFT_13779) or (PHATRDRAFT_23924 and PHATRDRAFT_56512) or (PHATRDRAFT_23924) or (PHATRDRAFT_56512) or (PHATRDRAFT_23924 and PHATRDRAFT_53878 and PHATRDRAFT_5857 and PHATRDRAFT_56512) or (PHATRDRAFT_5857) or (PHATRDRAFT_53878) or (PHATRDRAFT_50118)

8. phosphofructokinase
   ATP + β-D-fructofuranose 6-phosphate → H+ + ADP + β-D-fructofuranose 1,6-bisphosphate  (cytosol)
   Genes: (PHATRDRAFT_47690 and PHATRDRAFT_51286 and PHATRDRAFT_50424) or (PHATRDRAFT_55126) or (PHATRDRAFT_44297) or (PHATRDRAFT_51286 and PHATRDRAFT_50424) or (PHATRDRAFT_47690)

9. fructose-bisphosphate aldolase
   β-D-fructofuranose 1,6-bisphosphate ⇌ D-glyceraldehyde 3-phosphate + glycerone phosphate  (cytosol)
   Genes: (PHATRDRAFT_51073) or (PHATRDRAFT_29014) or (PHATRDRAFT_56481) or (PHATRDRAFT_51289) or (PHATRDRAFT_42484) or (PHATRDRAFT_48170 and PHATRDRAFT_25974) or (PHATRDRAFT_42447) or (PHATRDRAFT_bd825 and PHATRDRAFT_bd375) or (PHATRDRAFT_22993) or (PHATRDRAFT_bd375 and PHATRDRAFT_29014 and PHATRDRAFT_bd825 and PHATRDRAFT_22993) or (PHATR_13235)

10. triosephosphate isomerase
   D-glyceraldehyde 3-phosphate ⇌ glycerone phosphate  (cytosol)
   Genes: (PHATRDRAFT_54738) or (PHATRDRAFT_25308) or (PHATRDRAFT_50738 and PHATRDRAFT_18228) or (PHATRDRAFT_48983)

11. fructose-1,6-bisphosphatase
   β-D-fructofuranose 1,6-bisphosphate + H2O → phosphate + β-D-fructofuranose 6-phosphate  (cytosol)
   Genes: (PHATRDRAFT_23247) or (PHATRDRAFT_42456 and PHATRDRAFT_31451 and PHATRDRAFT_54279) or (PHATRDRAFT_56467) or (PHATRDRAFT_42886) or (PHATRDRAFT_34014) or (PHATRDRAFT_31451) or (PHATRDRAFT_42456) or (PHATRDRAFT_54279) or (PHATRDRAFT_42456 and PHATRDRAFT_42886 and PHATRDRAFT_54279 and PHATRDRAFT_31451)